One subsystem of UTI89 (PaulineGHG/aucomana), a genome-scale metabolic model of an organism or community that the file does not name: 8 reactions and 6 genes.

reaction | equation | compartment | EC | gene rule | PMID
3,4-dihydroxy-2-butanone 4-phosphate synthase | D-ribulose 5-phosphate -> H+ + formate + 1-deoxy-L-glycero-tetrulose 4-phosphate | cytosol | - | UTI89_C3483 | -
6,7-Dimethyl-8-(1-D-ribityl)lumazine:6,7-dimethyl-8-(1-D-ribityl) | 5-amino-6-(D-ribitylamino)uracil + 1-deoxy-L-glycero-tetrulose 4-phosphate -> H+ + 6,7-dimethyl-8-(1-D-ribityl)lumazine + phosphate + 2 H2O | cytosol | - | UTI89_C0437 | -
riboflavin synthase beta chain | H+ + 2 6,7-dimethyl-8-(1-D-ribityl)lumazine -> 5-amino-6-(D-ribitylamino)uracil + riboflavin | cytosol | - | (UTI89_C1853) or (UTI89_C0437) | -
riboflavin biosynthesis protein RibF; riboflavin kinase (flavokinase) | riboflavin + ATP -> FMN + ADP + H+ | cytosol | - | UTI89_C0027 | -
ATP:FMN adenylyltransferase | FMN + H+ + ATP <-> FAD + diphosphate | cytosol | - | UTI89_C0027 | -
3,4-dihydroxy-2-butanone 4-phosphate synthase | 3 H2O + GTP -> 2 H+ + diphosphate + 2,5-diamino-6-(5-phospho-D-ribosylamino)pyrimidin-4(3H)-one + formate | cytosol | - | (UTI89_C1548) or (UTI89_C3483) | -
diaminohydroxyphosphoribosylaminopyrimidine deaminase; 5-amino-6-(5-phosphoribosylamino)uracil reductase | H+ + H2O + 2,5-diamino-6-(5-phospho-D-ribosylamino)pyrimidin-4(3H)-one -> 5-amino-6-(5-phospho-D-ribosylamino)uracil + ammonium | cytosol | - | UTI89_C0436 | -
diaminohydroxyphosphoribosylaminopyrimidine deaminase; 5-amino-6-(5-phosphoribosylamino)uracil reductase | 5-amino-6-(5-phospho-D-ribosylamino)uracil + NADPH + H+ -> 5-amino-6-(5-phospho-D-ribitylamino)uracil + NADP+ | cytosol | - | UTI89_C0436 | -

Subsystem: flavin biosynthesis I (bacteria and plants)